NAD Metabolism in Segatella copri DSM 18205
Subsystem of Prevotella copri CB7 DSM 18205 (maitevs/proyecto_redes), a genome-scale metabolic model of Segatella copri DSM 18205. It holds 6 reactions and 14 genes.
The model file names no subsystems; reactions are grouped by the subsystem or pathway that their identifiers have in BiGG, VMH, KEGG or MetaCyc, so a group may be only a fragment of its pathway.

- phosphate + N-Ribosylnicotinamide <=> H+ + Nicotinamide + Alpha-D-ribose 1-phosphate in the cytosol. Purine-Nucleoside Phosphorylase (EC 2.4.2, 2.4.2.1), encoded by 537011.5.peg.2132 or 537011.5.peg.2718 or 537011.5.peg.2982 or 537011.5.peg.431.
- H+ + Nicotinate + Alpha-D-ribose 1-phosphate <=> Nicotinate-D-ribonucleoside + phosphate in the cytosol. Nucleotide phosphatase (EC 2.4.2.1), encoded by 537011.5.peg.2132 or 537011.5.peg.2718 or 537011.5.peg.2982 or 537011.5.peg.431.
- ATP-energy + Nicotinate-D-ribonucleoside => ADP + H+ + Nicotinate-D-ribonucleotide in the cytosol. Nicotinate D-Ribonucleoside Kinase (EC 2.7.1.173), no gene assigned.
- H2O + Nicotinate-D-ribonucleotide => Nicotinate-D-ribonucleoside + phosphate in the cytosol. Nicotinate D-Ribonucleotide Phosphohydrolase (EC 3.1.3.-, 3.1.3.5), encoded by (537011.5.peg.1696 and 537011.5.peg.1697) or 537011.5.peg.2175 or 537011.5.peg.3001 or (537011.5.peg.4846 and 537011.5.peg.4847).
- L-aspartate + FMN => Reduced FMN + H+ + Iminoaspartate in the cytosol. L-aspartate oxidase, encoded by 537011.5.peg.2643 or 537011.5.peg.5360.
- ATP-energy + Deamino-NAD+ + L-glutamine + H2O => AMP + L-glutamate + H+ + NAD+ + Diphosphate in the cytosol. NAD Synthase (Glutamine-Hydrolysing) (EC 6.3.5.1), encoded by 537011.5.peg.2333 or 537011.5.peg.3225.

Genes: 537011.5.peg.2132, 537011.5.peg.2718, 537011.5.peg.2982, 537011.5.peg.431, 537011.5.peg.2643, 537011.5.peg.5360, 537011.5.peg.2333, 537011.5.peg.3225, 537011.5.peg.1696, 537011.5.peg.1697, 537011.5.peg.2175, 537011.5.peg.3001, 537011.5.peg.4846, 537011.5.peg.4847